One subsystem of . (ModelSEED/MicrobiomeNotebooks), a genome-scale metabolic model of Bacteroides uniformis ATCC 8492: 8 reactions and 6 genes.
The model file names no subsystems; reactions are grouped by the subsystem or pathway that their identifiers have in BiGG, VMH, KEGG or MetaCyc, so a group may be only a fragment of its pathway.

- NADPH + H+ + 3-Ketopimeloyl-ACP-methyl-esters ⇌ NADP + 3-hydroxypimeloyl-ACP-methyl-esters in the cytosol. 3-oxo-pimeloyl-[acp] methyl ester reductase (EC 1.1.1.100), encoded by DHPHOK_06835 or DHPHOK_06835 or DHPHOK_10425.
- 3-hydroxypimeloyl-ACP-methyl-esters → H2O + Enoylpimeloyl-ACP-methyl-esters in the cytosol. RXN-11481 (EC 4.2.1.59), encoded by DHPHOK_08575.
- NADPH + H+ + Enoylpimeloyl-ACP-methyl-esters ⇌ NADP + O-[S-(6-methoxycarbonylhexanoyl)pantetheine-4'-phosphoryl]-L-serine(1-) residue in the cytosol. RXN-11482 (EC 1.3.1.10), encoded by DHPHOK_08090.
- S-Adenosyl-L-methionine + Malonyl-acyl-carrierprotein- ⇌ S-Adenosyl-homocysteine + Malonyl-acp-methyl-ester in the cytosol. [c0] (EC 2.1.1.197), encoded by DHPHOK_16425.
- Malonyl-acyl-carrierprotein- + Malonyl-acp-methyl-ester ⇌ CO2 + ACP + 3-Ketoglutaryl-ACP-methyl-ester in the cytosol. 3-oxo-glutaryl-[acp] methyl ester synthase, encoded by DHPHOK_05695.
- NADPH + H+ + 3-Ketoglutaryl-ACP-methyl-ester ⇌ NADP + 3-Hydroxyglutaryl-ACP-methyl-ester in the cytosol. 3-oxo-glutaryl-[acp] methyl ester reductase (EC 1.1.1.100), encoded by DHPHOK_06835 or DHPHOK_10425.
- 3-Hydroxyglutaryl-ACP-methyl-ester → H2O + Enoylglutaryl-ACP-methyl-esters in the cytosol. RXN-11477 (EC 4.2.1.59), encoded by DHPHOK_08575.
- NADPH + H+ + Enoylglutaryl-ACP-methyl-esters ⇌ NADP + Glutaryl-ACP-methyl-esters in the cytosol. RXN-11478 (EC 1.3.1.10), encoded by DHPHOK_08090.

Subsystem: biotin biosynthesis I